Lactobacillus acidipiscis strain JCM 10692 (Tjmoutinho/Lactobacillus): Arginine and proline metabolism
Organism: Ligilactobacillus acidipiscis
15 reactions and 10 genes.
The model file names no subsystems; reactions are grouped by the subsystem or pathway that their identifiers have in BiGG, VMH, KEGG or MetaCyc, so a group may be only a fragment of its pathway.

- ATP + L-Glutamate <-> ADP + L-Glutamyl 5-phosphate in the cytosol. ATP:L-glutamate 5-phosphotransferase (EC 2.7.2.11), encoded by 89059_._4_._peg_._845.
- NADPH + H+ + L-Glutamyl 5-phosphate -> NADP + Phosphate + L-Glutamate5-semialdehyde in the cytosol. L-glutamate-5-semialdehyde:NADP+ 5-oxidoreductase (phosphorylating) (EC 1.2.1.41), encoded by 89059_._4_._peg_._844.
- L-Glutamate5-semialdehyde -> H2O + H+ + 1-Pyrroline-5-carboxylate in the cytosol. L-glutamate 5-semialdehyde dehydratase (spontaneous), no gene assigned.
- NADP + L-Proline <-> NADPH + 2 H+ + 1-Pyrroline-5-carboxylate in the cytosol. L-Proline:NADP+ 5-oxidoreductase (EC 1.5.1.2), encoded by 89059_._4_._peg_._163.
- NAD + L-Proline <-> NADH + 2 H+ + 1-Pyrroline-5-carboxylate in the cytosol. L-Proline:NAD+ 5-oxidoreductase (EC 1.5.1.2), encoded by 89059_._4_._peg_._163.
- L-Glutamate + L-Glutamate5-semialdehyde -> 2-Oxoglutarate + Ornithine in the cytosol. L-Ornithine:2-oxo-acid aminotransferase (EC 2.6.1.13), no gene assigned.
- Ornithine + H+ -> CO2 + Putrescine in the cytosol. L-ornithine carboxy-lyase (putrescine-forming) (EC 4.1.1.17), encoded by 89059_._4_._peg_._2722 or 89059_._4_._peg_._2312.
- L-Arginine + GABA <-> Ornithine + 4-Guanidinobutanoate in the cytosol. L-Arginine:4-aminobutanoate amidinotransferase (EC 2.1.4.1), encoded by 89059_._4_._peg_._2436.
- Ornithine + Carbamoylphosphate -> Phosphate + H+ + Citrulline in the cytosol. Carbamoyl-phosphate:L-ornithine carbamoyltransferase (EC 2.1.3.3), encoded by 89059_._4_._peg_._1536.
- H2O + NADP + gamma-glutamyl-gamma-butyraldehyde -> NADPH + 2 H+ + gamma-Glutamyl-GABA in the cytosol. gamma-glutamyl-gamma aminobutyric acid dehydrogenase (EC 1.2.1.-), encoded by 89059_._4_._peg_._492.
- H2O + L-Arginine -> NH3 + Citrulline in the cytosol. L-Arginine iminohydrolase (EC 3.5.3.6), encoded by 89059_._4_._peg_._1535 or 89059_._4_._peg_._1535.
- H2O + NADP + 4-Aminobutanal -> NADPH + 2 H+ + GABA in the cytosol. 4-Aminobutyraldehyde:NAD+ oxidoreductase (EC 1.2.1.3), encoded by 89059_._4_._peg_._2802.
- H2O + NAD + 4-Aminobutanal -> NADH + 2 H+ + GABA in the cytosol. 4-aminobutanal:NAD+ 1-oxidoreductase (EC 1.2.1.-, 1.2.1.19, 1.2.1.3), encoded by 89059_._4_._peg_._2802 or 89059_._4_._peg_._492.
- H2O + NAD + gamma-glutamyl-gamma-butyraldehyde -> NADH + 2 H+ + gamma-Glutamyl-GABA in the cytosol. rxn05126 (EC 1.2.1.-), encoded by 89059_._4_._peg_._492.
- 2 H2O + 2 H+ + N2-Succinyl-L-arginine -> CO2 + 2 NH3 + N2-Succinyl-L-ornithine in the cytosol. N2-succinyl-L-arginine iminohydrolase (decarboxylating) (EC 2.6.1.69, 3.5.3.23), encoded by 89059_._4_._peg_._1535.

Genes: 89059_._4_._peg_._845, 89059_._4_._peg_._2722, 89059_._4_._peg_._2312, 89059_._4_._peg_._492, 89059_._4_._peg_._1535, 89059_._4_._peg_._163, 89059_._4_._peg_._2436, 89059_._4_._peg_._2802, 89059_._4_._peg_._844, 89059_._4_._peg_._1536